D-Alanine metabolism in Lactobacillus ultunensis
Subsystem of 227945.7 (emmamglass/ProbioticsAndWomensHealth), a genome-scale metabolic model of Lactobacillus ultunensis. It holds 3 reactions and 5 genes.
The model file names no subsystems; reactions are grouped by the subsystem or pathway that their identifiers have in BiGG, VMH, KEGG or MetaCyc, so a group may be only a fragment of its pathway.
Gene identifiers with a prefix, such as rrs:RoseRS_2559, appear to be sequence matches in KEGG and can belong to other species.

- L-Alanine ⇌ D-Alanine in the cytosol. ALAR (EC 5.1.1.1), encoded by rrs:RoseRS_2559 or lke:WANG_1882.
- 2 D-Alanine + ATP → ADP + Phosphate + H+ + Ala-Ala in the cytosol. ALAALAr (EC 6.3.2.4), encoded by lam:LA2_00770.
- (Ribitol phosphate)n + ATP + D-Alanine ⇌ O-D-Alanyl-poly(ribitol phosphate) + PPi + AMP + H+ in the cytosol. D-Alanine:poly(ribitol phosphate) ligase (AMP-forming) (EC 6.1.1.13), encoded by lhe:lhv_2058 or lai:LAC30SC_10390.

Genes: lam:LA2_00770, lhe:lhv_2058, lai:LAC30SC_10390, rrs:RoseRS_2559, lke:WANG_1882